Shewanella_oneidensis_MR-1_SEED_model (yw595/SEED): Fatty acid elongation
Organism: Shewanella oneidensis
18 reactions and 8 genes.
The model file names no subsystems; reactions are grouped by the subsystem or pathway that their identifiers have in BiGG, VMH, KEGG or MetaCyc, so a group may be only a fragment of its pathway.

reaction | equation | compartment | EC | gene rule | PMID
rxn03248: Hexanoyl-CoA:acetyl-CoA C-acyltransferase | Acetyl-CoA + Hexanoyl-CoA <-> CoA + 3-Oxooctanoyl-CoA | cytosol | 2.3.1.16 | (peg.1509) or (peg.20) or (peg.2781) | -
rxn03246: (S)-Hydroxyoctanoyl-CoA:NAD+ oxidoreductase | NAD + (S)-Hydroxyoctanoyl-CoA <-> NADH + H+ + 3-Oxooctanoyl-CoA | cytosol | 1.1.1.35 | (peg.1512 and peg.21) or (peg.1512 and peg.2780) | -
rxn03241: (S)-3-Hydroxytetradecanoyl-CoA hydro-lyase | (S)-3-Hydroxytetradecanoyl-CoA <-> H2O + (2E)-Tetradecenoyl-CoA | cytosol | 4.2.1.17 | (peg.21) or (peg.2780) or (peg.3513) or (peg.525) | -
rxn03239: (S)-3-Hydroxyhexadecanoyl-CoA:NAD+ oxidoreductase | NAD + (S)-3-Hydroxyhexadecanoyl-CoA <-> NADH + H+ + 3-Oxopalmitoyl-CoA | cytosol | 1.1.1.35 | (peg.1512 and peg.21) or (peg.1512 and peg.2780) | -
rxn02804: myristoyl-CoA:acetylCoA C-myristoyltransferase | Acetyl-CoA + Myristoyl-CoA <-> CoA + 3-Oxopalmitoyl-CoA | cytosol | 2.3.1.16 | (peg.1509) or (peg.20) or (peg.2781) | -
rxn06510: Lauroyl-CoA:acetyl-CoA C-acyltransferase | Acetyl-CoA + Lauroyl-CoA <-> CoA + 3-Oxotetradecanoyl-CoA | cytosol | 2.3.1.16 | (peg.1509) or (peg.20) or (peg.2781) | -
rxn06777: (S)-3-Hydroxytetradecanoyl-CoA:NAD+ oxidoreductase | NAD + (S)-3-Hydroxytetradecanoyl-CoA <-> NADH + H+ + 3-Oxotetradecanoyl-CoA | cytosol | 1.1.1.35 | (peg.1512 and peg.21) or (peg.1512 and peg.2780) | -
rxn03242: (S)-3-Hydroxydodecanoyl-CoA:NAD+ oxidoreductase | NAD + (S)-3-Hydroxydodecanoyl-CoA <-> NADH + H+ + 3-Oxododecanoyl-CoA | cytosol | 1.1.1.35 | (peg.1512 and peg.21) or (peg.1512 and peg.2780) | -
rxn03243: Decanoyl-CoA:acetyl-CoA C-acyltransferase | Acetyl-CoA + Decanoyl-CoA <-> CoA + 3-Oxododecanoyl-CoA | cytosol | 2.3.1.16 | (peg.1509) or (peg.20) or (peg.2781) | -
rxn03244: (S)-Hydroxydecanoyl-CoA:NAD+ oxidoreductase | NAD + (S)-Hydroxydecanoyl-CoA <-> NADH + H+ + 3-Oxodecanoyl-CoA | cytosol | 1.1.1.35 | (peg.1512 and peg.21) or (peg.1512 and peg.2780) | -
rxn02680: Octanoyl-CoA:acetyl-CoA C-acyltransferase | Acetyl-CoA + Octanoyl-CoA <-> CoA + 3-Oxodecanoyl-CoA | cytosol | 2.3.1.16 | (peg.1509) or (peg.20) or (peg.2781) | -
rxn03250: (S)-Hydroxyhexanoyl-CoA hydro-lyase | (S)-Hydroxyhexanoyl-CoA <-> H2O + (2E)-Hexenoyl-CoA | cytosol | 4.2.1.17 | (peg.21) or (peg.2780) or (peg.3513) or (peg.525) | -
rxn03245: (S)-Hydroxydecanoyl-CoA hydro-lyase | (S)-Hydroxydecanoyl-CoA <-> H2O + (2E)-Decenoyl-CoA | cytosol | 4.2.1.17 | (peg.21) or (peg.2780) or (peg.3513) or (peg.525) | -
rxn00874: Acetyl-CoA:acetyl-CoA C-acetyltransferase | Acetyl-CoA + Butyryl-CoA <-> CoA + 3-Oxohexanoyl-CoA | cytosol | 2.3.1.9 | (peg.1509) or (peg.20) or (peg.2781) | -
rxn03249: (S)-Hydroxyhexanoyl-CoA:NAD+ oxidoreductase | NAD + (S)-Hydroxyhexanoyl-CoA <-> NADH + H+ + 3-Oxohexanoyl-CoA | cytosol | 1.1.1.35 | (peg.1512 and peg.21) or (peg.1512 and peg.2780) | -
rxn03240: (S)-3-Hydroxyhexadecanoyl-CoA hydro-lyase | (S)-3-Hydroxyhexadecanoyl-CoA <-> H2O + (2E)-Hexadecenoyl-CoA | cytosol | 4.2.1.17 | (peg.21) or (peg.2780) or (peg.3513) or (peg.525) | -
rxn02911: (S)-3-Hydroxydodecanoyl-CoA hydro-lyase | (S)-3-Hydroxydodecanoyl-CoA <-> H2O + (2E)-Dodecenoyl-CoA | cytosol | 4.2.1.17 | (peg.21) or (peg.2780) or (peg.3513) or (peg.525) | -
rxn03247: (S)-Hydroxyoctanoyl-CoA hydro-lyase | (S)-Hydroxyoctanoyl-CoA <-> H2O + (2E)-Octenoyl-CoA | cytosol | 4.2.1.17 | (peg.21) or (peg.2780) or (peg.3513) or (peg.525) | -

Genes: peg.1509, peg.20, peg.2781, peg.21, peg.2780, peg.3513, peg.525, peg.1512